# Biosynthesis of secondary metabolites - Thermococcus litoralis
KEGG pathway tlt01110
Organism: Thermococcus litoralis (Prokaryotes > Archaea > Methanobacteriota > Thermococcus)
Genes are placed on KEGG's reference pathway by orthology. The organism may not use every step.
Class: Pathway map

[C5 isoprenoid biosynthesis, mevalonate pathway, archaea (module M00849, complete in this genome)]
1. Acetyl-CoA <=> Acetoacetyl-CoA. 2 Acetyl-CoA <=> CoA + Acetoacetyl-CoA (R00238, EC 2.3.1.9). Catalysed by acetyl-CoA C-acetyltransferase: OCC_11080.
2. Acetoacetyl-CoA + Acetyl-CoA <=> (S)-3-Hydroxy-3-methylglutaryl-CoA. (S)-3-Hydroxy-3-methylglutaryl-CoA + CoA <=> Acetyl-CoA + H2O + Acetoacetyl-CoA (R01978, EC 2.3.3.10). Catalysed by hydroxymethylglutaryl-CoA synthase: OCC_11085.
3. (S)-3-Hydroxy-3-methylglutaryl-CoA <=> (R)-Mevalonate. (R)-Mevalonate + CoA + 2 NADP+ <=> (S)-3-Hydroxy-3-methylglutaryl-CoA + 2 NADPH + 2 H+ (R02082, EC 1.1.1.34). Catalysed by hydroxymethylglutaryl-CoA reductase (NADPH): OCC_04595.
4. (R)-Mevalonate <=> (R)-5-Phosphomevalonate. ATP + (R)-Mevalonate <=> ADP + (R)-5-Phosphomevalonate (R02245, EC 2.7.1.36). Catalysed by mevalonate kinase: OCC_01029.
5. (R)-5-Phosphomevalonate <=> trans-Anhydromevalonate 5-phosphate. (R)-5-Phosphomevalonate <=> trans-Anhydromevalonate 5-phosphate + H2O (R12894, EC 4.2.1.182). Catalysed by phosphomecalonate degydratase small subunit: OCC_10319; phosphomecalonate degydratase large subunit: OCC_10324.
6. trans-Anhydromevalonate 5-phosphate <=> Isopentenyl phosphate. trans-Anhydromevalonate 5-phosphate <=> Isopentenyl phosphate + CO2 (R12895, EC 4.1.1.126). Catalysed by flavin prenyltransferase: OCC_07821; anhydromevalonate phosphate decarboxylase: OCC_04640.
7. From the product of step 3: (R)-Mevalonate <=> (R)-Mevalonate 3-phosphate. Reaction R10779. No gene is listed for this step.
8. (R)-Mevalonate 3-phosphate <=> (R)-Mevalonate 3,5-bisphosphate. Reaction R10780. No gene is listed for this step.
9. (R)-Mevalonate 3,5-bisphosphate <=> Isopentenyl phosphate. Reaction R10781. No gene is listed for this step.
10. Isopentenyl phosphate <=> Isopentenyl diphosphate. ATP + Isopentenyl phosphate <=> ADP + Isopentenyl diphosphate (R10093, EC 2.7.4.26). Catalysed by isopentenyl phosphate kinase: OCC_01024.
11. Isopentenyl diphosphate <=> Dimethylallyl diphosphate (R01123, EC 5.3.3.2). Catalysed by isopentenyl-diphosphate Delta-isomerase: OCC_06524.

[Shikimate pathway, phosphoenolpyruvate + erythrose-4P => chorismate (module M00022, complete in this genome)]
1. Phosphoenolpyruvate + D-Erythrose 4-phosphate <=> 2-Dehydro-3-deoxy-D-arabino-heptonate 7-phosphate. Phosphoenolpyruvate + D-Erythrose 4-phosphate + H2O <=> 2-Dehydro-3-deoxy-D-arabino-heptonate 7-phosphate + Orthophosphate (R01826, EC 2.5.1.54). Catalysed by 3-deoxy-7-phosphoheptulonate synthase: OCC_05566.
2. 2-Dehydro-3-deoxy-D-arabino-heptonate 7-phosphate <=> 3-Dehydroquinate. 2-Dehydro-3-deoxy-D-arabino-heptonate 7-phosphate <=> 3-Dehydroquinate + Orthophosphate (R03083, EC 4.2.3.4). Catalysed by 3-dehydroquinate synthase: OCC_05561.
3. 3-Dehydroquinate <=> 3-Dehydroshikimate. 3-Dehydroquinate <=> 3-Dehydroshikimate + H2O (R03084, EC 4.2.1.10). Catalysed by 3-dehydroquinate dehydratase I: OCC_14105.
4. 3-Dehydroshikimate <=> Shikimate. Shikimate + NADP+ <=> 3-Dehydroshikimate + NADPH + H+ (R02413, EC 1.1.1.25). Catalysed by shikimate dehydrogenase: OCC_05546.
5. Shikimate <=> Shikimate 3-phosphate. ATP + Shikimate <=> ADP + Shikimate 3-phosphate (R02412, EC 2.7.1.71). Catalysed by shikimate kinase: OCC_14095.
6. Shikimate 3-phosphate <=> 5-O-(1-Carboxyvinyl)-3-phosphoshikimate. Phosphoenolpyruvate + Shikimate 3-phosphate <=> Orthophosphate + 5-O-(1-Carboxyvinyl)-3-phosphoshikimate (R03460, EC 2.5.1.19). Catalysed by 3-phosphoshikimate 1-carboxyvinyltransferase: OCC_05531.
7. 5-O-(1-Carboxyvinyl)-3-phosphoshikimate <=> Chorismate. 5-O-(1-Carboxyvinyl)-3-phosphoshikimate <=> Chorismate + Orthophosphate (R01714, EC 4.2.3.5). Catalysed by chorismate synthase: OCC_05526.

[Tryptophan biosynthesis, chorismate => tryptophan (module M00023, complete in this genome)]
1. Chorismate <=> Anthranilate. Chorismate + Ammonia <=> Anthranilate + Pyruvate + H2O (R00985, EC 4.1.3.27). Catalysed by anthranilate synthase component I: OCC_05481; anthranilate synthase component II: OCC_05486. Alternatively: Chorismate + L-Glutamine <=> Anthranilate + Pyruvate + L-Glutamate (R00986, EC 4.1.3.27). Catalysed by anthranilate synthase component I: OCC_05481; anthranilate synthase component II: OCC_05486.
2. Anthranilate <=> N-(5-Phospho-D-ribosyl)anthranilate. N-(5-Phospho-D-ribosyl)anthranilate + Diphosphate <=> Anthranilate + 5-Phospho-alpha-D-ribose 1-diphosphate (R01073, EC 2.4.2.18). Catalysed by anthranilate phosphoribosyltransferase: OCC_05476.
3. N-(5-Phospho-D-ribosyl)anthranilate <=> 1-(2-Carboxyphenylamino)-1-deoxy-D-ribulose 5-phosphate (R03509, EC 5.3.1.24). Catalysed by phosphoribosylanthranilate isomerase: OCC_05491.
4. 1-(2-Carboxyphenylamino)-1-deoxy-D-ribulose 5-phosphate <=> Indoleglycerol phosphate. 1-(2-Carboxyphenylamino)-1-deoxy-D-ribulose 5-phosphate <=> Indoleglycerol phosphate + CO2 + H2O (R03508, EC 4.1.1.48). Catalysed by indole-3-glycerol phosphate synthase: OCC_05471.
5. Indoleglycerol phosphate <=> L-Tryptophan. L-Serine + Indoleglycerol phosphate <=> L-Tryptophan + D-Glyceraldehyde 3-phosphate + H2O (R02722, EC 4.2.1.20). Catalysed by tryptophan synthase alpha chain: OCC_05501; tryptophan synthase beta chain: OCC_05496; tryptophan synthase beta chain: OCC_03392.

[Threonine biosynthesis, aspartate => homoserine => threonine (module M00018, complete in this genome)]
1. L-Aspartate <=> 4-Phospho-L-aspartate. ATP + L-Aspartate <=> ADP + 4-Phospho-L-aspartate (R00480, EC 2.7.2.4). Catalysed by aspartate kinase: OCC_03437.
2. 4-Phospho-L-aspartate <=> L-Aspartate 4-semialdehyde. L-Aspartate 4-semialdehyde + Orthophosphate + NADP+ <=> 4-Phospho-L-aspartate + NADPH + H+ (R02291, EC 1.2.1.11). Catalysed by aspartate-semialdehyde dehydrogenase: OCC_03452.
3. L-Aspartate 4-semialdehyde <=> L-Homoserine. L-Homoserine + NAD+ <=> L-Aspartate 4-semialdehyde + NADH + H+ (R01773, EC 1.1.1.3). Catalysed by homoserine dehydrogenase: OCC_04158. Alternatively: L-Homoserine + NADP+ <=> L-Aspartate 4-semialdehyde + NADPH + H+ (R01775, EC 1.1.1.3). Catalysed by homoserine dehydrogenase: OCC_04158.
4. L-Homoserine <=> O-Phospho-L-homoserine. ATP + L-Homoserine <=> ADP + O-Phospho-L-homoserine (R01771, EC 2.7.1.39). Catalysed by homoserine kinase: OCC_03442.
5. O-Phospho-L-homoserine <=> L-Threonine. O-Phospho-L-homoserine + H2O <=> L-Threonine + Orthophosphate (R01466, EC 4.2.3.1). Catalysed by threonine synthase: OCC_03287, OCC_03447, OCC_05966, OCC_08090, OCC_08110, OCC_14495.

[C10-C20 isoprenoid biosynthesis, bacteria (module M00364, complete in this genome)]
1. Dimethylallyl diphosphate + Isopentenyl diphosphate <=> Geranyl diphosphate. Dimethylallyl diphosphate + Isopentenyl diphosphate <=> Diphosphate + Geranyl diphosphate (R01658, EC 2.5.1.1). Catalysed by geranylgeranyl diphosphate synthase, type I: OCC_06514.
2. Geranyl diphosphate + Isopentenyl diphosphate <=> trans,trans-Farnesyl diphosphate. Geranyl diphosphate + Isopentenyl diphosphate <=> Diphosphate + trans,trans-Farnesyl diphosphate (R02003, EC 2.5.1.10). Catalysed by geranylgeranyl diphosphate synthase, type I: OCC_06514.
3. trans,trans-Farnesyl diphosphate + Isopentenyl diphosphate <=> Geranylgeranyl diphosphate. trans,trans-Farnesyl diphosphate + Isopentenyl diphosphate <=> Diphosphate + Geranylgeranyl diphosphate (R02061, EC 2.5.1.29). Catalysed by geranylgeranyl diphosphate synthase, type I: OCC_06514.

[Riboflavin biosynthesis, plants and bacteria, GTP => riboflavin/FMN/FAD (module M00125, partly present)]
1. GTP <=> 2,5-Diamino-6-(5-phospho-D-ribosylamino)pyrimidin-4(3H)-one. GTP + 4 H2O <=> Formate + 2,5-Diamino-6-(5-phospho-D-ribosylamino)pyrimidin-4(3H)-one + 2 Orthophosphate (R00425, EC 3.5.4.25). Catalysed by 3,4-dihydroxy 2-butanone 4-phosphate synthase / GTP cyclohydrolase II: OCC_06586.
2. 2,5-Diamino-6-(5-phospho-D-ribosylamino)pyrimidin-4(3H)-one <=> 5-Amino-6-(5'-phosphoribosylamino)uracil. 2,5-Diamino-6-(5-phospho-D-ribosylamino)pyrimidin-4(3H)-one + H2O <=> 5-Amino-6-(5'-phosphoribosylamino)uracil + Ammonia (R03459, EC 3.5.4.26). Catalysed by diaminohydroxyphosphoribosylaminopyrimidine deaminase / 5-amino-6-(5-phosphoribosylamino)uracil reductase: OCC_06596.
3. 5-Amino-6-(5'-phosphoribosylamino)uracil <=> 5-Amino-6-(5'-phospho-D-ribitylamino)uracil. 5-Amino-6-(5'-phospho-D-ribitylamino)uracil + NADP+ <=> 5-Amino-6-(5'-phosphoribosylamino)uracil + NADPH + H+ (R03458, EC 1.1.1.193). Catalysed by diaminohydroxyphosphoribosylaminopyrimidine deaminase / 5-amino-6-(5-phosphoribosylamino)uracil reductase: OCC_06596.
4. 5-Amino-6-(5'-phospho-D-ribitylamino)uracil <=> 5-Amino-6-(1-D-ribitylamino)uracil. Reaction R07280. No gene is listed for this step.
5. New starting compound: D-Ribulose 5-phosphate <=> L-3,4-Dihydroxybutan-2-one 4-phosphate. D-Ribulose 5-phosphate <=> L-3,4-Dihydroxybutan-2-one 4-phosphate + Formate (R07281, EC 4.1.99.12). Catalysed by 3,4-dihydroxy 2-butanone 4-phosphate synthase / GTP cyclohydrolase II: OCC_06586.
6. 5-Amino-6-(1-D-ribitylamino)uracil + L-3,4-Dihydroxybutan-2-one 4-phosphate <=> 6,7-Dimethyl-8-(D-ribityl)lumazine. 5-Amino-6-(1-D-ribitylamino)uracil + L-3,4-Dihydroxybutan-2-one 4-phosphate <=> 6,7-Dimethyl-8-(D-ribityl)lumazine + 2 H2O + Orthophosphate (R04457, EC 2.5.1.78). Catalysed by 6,7-dimethyl-8-ribityllumazine synthase: ribH (OCC_06581).
7. 6,7-Dimethyl-8-(D-ribityl)lumazine <=> Riboflavin. 2 6,7-Dimethyl-8-(D-ribityl)lumazine <=> Riboflavin + 5-Amino-6-(1-D-ribitylamino)uracil (R00066, EC 2.5.1.9). Catalysed by riboflavin synthase: OCC_06591.
8. Riboflavin <=> FMN. Reaction R00549. No gene is listed for this step.
9. FMN <=> FAD. ATP + FMN <=> Diphosphate + FAD (R00161, EC 2.7.7.2). Catalysed by FAD synthetase: OCC_08859.

[Further reactions]
3-(Imidazol-4-yl)-2-oxopropyl phosphate <=> L-Histidinol phosphate. L-Histidinol phosphate + 2-Oxoglutarate <=> 3-(Imidazol-4-yl)-2-oxopropyl phosphate + L-Glutamate (R03243, EC 2.6.1.9). Catalysed by histidinol-phosphate aminotransferase: OCC_11814, OCC_11984.
L-Glutamate <=> L-Glutamyl-tRNA(Glu). tRNA(Glu) + L-Glutamate + ATP <=> L-Glutamyl-tRNA(Glu) + Diphosphate + AMP (R05578, EC 6.1.1.17). Catalysed by glutamyl-tRNA synthetase: gltX (OCC_05174).
D-Ribulose 1,5-bisphosphate <=> 2-Phosphoglycolate + 3-Phospho-D-glycerate. D-Ribulose 1,5-bisphosphate + Oxygen <=> 3-Phospho-D-glycerate + 2-Phosphoglycolate (R03140, EC 4.1.1.39). Catalysed by ribulose-bisphosphate carboxylase large chain: OCC_12446.
2-Phosphoglycolate <=> Glycolate. 2-Phosphoglycolate + H2O <=> Glycolate + Orthophosphate (R01334, EC 3.1.3.18). Catalysed by phosphoglycolate phosphatase: OCC_09988.
Glyoxylate + L-Glutamate <=> 2-Oxoglutarate + Glycine. Glycine + 2-Oxoglutarate <=> Glyoxylate + L-Glutamate (R00372, EC 2.6.1.-). Catalysed by 2-aminoadipate transaminase: OCC_02240, OCC_04335; glyoxylate aminotransferase: OCC_03788.
Glycine <=> L-Serine. 5,10-Methylenetetrahydrofolate + Glycine + H2O <=> Tetrahydrofolate + L-Serine (R00945, EC 2.1.2.1). Catalysed by glycine hydroxymethyltransferase: OCC_04650.
Hydroxypyruvate <=> D-Glycerate. D-Glycerate + NAD+ <=> Hydroxypyruvate + NADH + H+ (R01388, EC 1.1.1.26). Catalysed by glyoxylate reductase: OCC_02245, OCC_08355.
Glycine <=> Ammonia. Glycine + Tetrahydrofolate + NAD+ <=> 5,10-Methylenetetrahydrofolate + Ammonia + CO2 + NADH + H+ (R01221, EC 1.4.1.27). Catalysed by glycine cleavage system P protein (glycine dehydrogenase) subunit 1: OCC_07124; glycine cleavage system P protein (glycine dehydrogenase) subunit 2: OCC_07119; glycine cleavage system T protein (aminomethyltransferase): OCC_02442; glycine cleavage system H protein: OCC_09711.
4-Hydroxy-3-polyprenylbenzoate <=> 2-Polyprenylphenol. 2-Polyprenylphenol + CO2 <=> 4-Hydroxy-3-polyprenylbenzoate (R04985, EC 4.1.1.98). Catalysed by flavin prenyltransferase: OCC_07821.
D-Fructose 6-phosphate <=> D-Mannose 6-phosphate. D-Mannose 6-phosphate <=> D-Fructose 6-phosphate (R00772, EC 5.3.1.8). Catalysed by mannose-1-phosphate guanylyltransferase / mannose-6-phosphate isomerase: cpsB (OCC_09686).
D-Mannose 6-phosphate <=> D-Mannose 1-phosphate (R01818, EC 5.4.2.8). Catalysed by phosphomannomutase / phosphoglucomutase: OCC_09676.
D-Mannose 1-phosphate <=> GDP-mannose. GTP + D-Mannose 1-phosphate <=> Diphosphate + GDP-mannose (R00885, EC 2.7.7.13). Catalysed by mannose-1-phosphate guanylyltransferase: OCC_07811, OCC_11547; mannose-1-phosphate guanylyltransferase / mannose-6-phosphate isomerase: cpsB.
Indoleglycerol phosphate <=> Indole. Indoleglycerol phosphate <=> Indole + D-Glyceraldehyde 3-phosphate (R02340, EC 4.2.1.20). Catalysed by tryptophan synthase alpha chain: OCC_05501; tryptophan synthase beta chain: OCC_05496; tryptophan synthase beta chain: OCC_03392.
L-Methionine <=> S-Adenosyl-L-methionine. Orthophosphate + Diphosphate + S-Adenosyl-L-methionine <=> ATP + L-Methionine + H2O (R00177, EC 2.5.1.6). Catalysed by S-adenosylmethionine synthetase: OCC_08525.
L-Aspartate 4-semialdehyde <=> (2S,4S)-4-Hydroxy-2,3,4,5-tetrahydrodipicolinate. L-Aspartate 4-semialdehyde + Pyruvate <=> (2S,4S)-4-Hydroxy-2,3,4,5-tetrahydrodipicolinate + H2O (R10147, EC 4.3.3.7). Catalysed by 4-hydroxy-tetrahydrodipicolinate synthase: OCC_01699, OCC_03803.
ADP-glucose <=> Amylose. ADP-glucose + Amylose <=> ADP + Amylose (R02421, EC 2.4.1.242). Catalysed by glycogen synthase: OCC_09339.
Amylose <=> Starch (R02110, EC 2.4.1.18). Catalysed by 1,4-alpha-glucan branching enzyme: OCC_00105.
Ammonia <=> L-Glutamine. ATP + L-Glutamate + Ammonia <=> ADP + Orthophosphate + L-Glutamine (R00253, EC 6.3.1.2). Catalysed by glutamine synthetase: OCC_12941.
Carbamoyl phosphate <=> L-Citrulline. Carbamoyl phosphate + L-Ornithine <=> Orthophosphate + L-Citrulline (R01398, EC 2.1.3.3). Catalysed by ornithine carbamoyltransferase: OCC_12024.
3-Methyl-2-oxobutanoic acid <=> 2-Dehydropantoate. 5,10-Methylenetetrahydrofolate + 3-Methyl-2-oxobutanoic acid + H2O <=> Tetrahydrofolate + 2-Dehydropantoate (R01226, EC 2.1.2.11). Catalysed by 3-methyl-2-oxobutanoate hydroxymethyltransferase: OCC_11809.
2-Dehydropantoate <=> (R)-Pantoate. (R)-Pantoate + NADP+ <=> 2-Dehydropantoate + NADPH + H+ (R02472, EC 1.1.1.169). Catalysed by 2-dehydropantoate 2-reductase: OCC_08340.
L-Aspartate <=> beta-Alanine. L-Aspartate <=> beta-Alanine + CO2 (R00489, EC 4.1.1.11). Catalysed by tyrosine decarboxylase / aspartate 1-decarboxylase: OCC_10103.
D-Glucose 1-phosphate <=> dTDP-glucose. dTTP + D-Glucose 1-phosphate <=> Diphosphate + dTDP-glucose (R02328, EC 2.7.7.24). Catalysed by glucose-1-phosphate thymidylyltransferase: OCC_01464; UDP-N-acetylglucosamine diphosphorylase / glucose-1-phosphate thymidylyltransferase / UDP-N-acetylgalactosamine diphosphorylase / glucosamine-1-phosphate N-acetyltransferase / galactosamine-1-phosphate N-acetyltransferase: OCC_08739.
Chorismate <=> Prephenate (R01715, EC 5.4.99.5). Catalysed by chorismate mutase: OCC_05521.
Phenylpyruvate <=> L-Phenylalanine. L-Phenylalanine + 2-Oxoglutarate <=> Phenylpyruvate + L-Glutamate (R00694, EC 2.6.1.1, 2.6.1.9). Catalysed by aspartate aminotransferase: OCC_05516, OCC_08839; histidinol-phosphate aminotransferase: OCC_11814, OCC_11984.
12,18-Didecarboxysiroheme <=> Fe-coproporphyrin III (R12001). Catalysed by Fe-coproporphyrin III synthase: OCC_09441.
L-Ornithine <=> D-Ornithine (R00672, EC 5.1.1.12). Catalysed by ornithine racemase: OCC_11904.
cis-beta-D-Glucosyl-2-hydroxycinnamate <=> cis-2-Hydroxycinnamate. cis-beta-D-Glucosyl-2-hydroxycinnamate + H2O <=> cis-2-Hydroxycinnamate + D-Glucose (R04998, EC 3.2.1.21). Catalysed by beta-glucosidase: OCC_00402, OCC_04445.
Malonyl-CoA <=> Dodecanoyl-[acyl-carrier protein]. Malonyl-CoA + Acetyl-CoA <=> Dodecanoyl-[acyl-carrier protein] (R11671). Catalysed by 3-oxoacyl-[acyl-carrier protein] reductase: OCC_02667, OCC_10905.
L-Aspartate <=> Oxaloacetate. L-Aspartate + 2-Oxoglutarate <=> Oxaloacetate + L-Glutamate (R00355, EC 2.6.1.1). Catalysed by aspartate aminotransferase: OCC_05516, OCC_08839.
Glycerone phosphate <=> sn-Glycerol 1-phosphate. sn-Glycerol 1-phosphate + NAD+ <=> Glycerone phosphate + NADH + H+ (R05679, EC 1.1.1.261). Catalysed by glycerol-1-phosphate dehydrogenase [NAD(P)+]: egsA (OCC_04917).
sn-Glycerol 1-phosphate <=> 3-(O-Geranylgeranyl)-sn-glycerol 1-phosphate. Geranylgeranyl diphosphate + sn-Glycerol 1-phosphate <=> Diphosphate + 3-(O-Geranylgeranyl)-sn-glycerol 1-phosphate (R04158, EC 2.5.1.41). Catalysed by phosphoglycerol geranylgeranyltransferase: OCC_02732.
3-(O-Geranylgeranyl)-sn-glycerol 1-phosphate <=> 2,3-Bis-(O-geranylgeranyl)-sn-glycerol 1-phosphate. Geranylgeranyl diphosphate + 3-(O-Geranylgeranyl)-sn-glycerol 1-phosphate <=> Diphosphate + 2,3-Bis-(O-geranylgeranyl)-sn-glycerol 1-phosphate (R04520, EC 2.5.1.42). Catalysed by geranylgeranylglycerol-phosphate geranylgeranyltransferase: ubiA (OCC_02582).
2,3-Bis-(O-geranylgeranyl)-sn-glycerol 1-phosphate <=> CDP-2,3-bis-(O-geranylgeranyl)-sn-glycerol. CTP + 2,3-Bis-(O-geranylgeranyl)-sn-glycerol 1-phosphate <=> Diphosphate + CDP-2,3-bis-(O-geranylgeranyl)-sn-glycerol (R08966, EC 2.7.7.67). Catalysed by CDP-2,3-bis-(O-geranylgeranyl)-sn-glycerol synthase: OCC_07371.
2,3-Bis-(O-geranylgeranyl)-sn-glycerol 1-phosphate <=> 2,3-Bis-(O-phytanyl)-sn-glycerol 1-phosphate. 2,3-Bis-(O-phytanyl)-sn-glycerol 1-phosphate + 8 NAD+ <=> 2,3-Bis-(O-geranylgeranyl)-sn-glycerol 1-phosphate + 8 NADH + 8 H+ (R10325, EC 1.3.1.101). Catalysed by digeranylgeranylglycerophospholipid reductase: OCC_08470.
2,3-Bis-(O-geranylgeranyl)-sn-glycerol 1-phosphate <=> 2,3-Bis-(O-phytanyl)-sn-glycerol 1-phosphate. 2,3-Bis-(O-phytanyl)-sn-glycerol 1-phosphate + 8 NADP+ <=> 2,3-Bis-(O-geranylgeranyl)-sn-glycerol 1-phosphate + 8 NADPH + 8 H+ (R10326, EC 1.3.1.101). Catalysed by digeranylgeranylglycerophospholipid reductase: OCC_08470.
2,3-Bis-(O-geranylgeranyl)-sn-glycerol 1-phosphate <=> 2,3-Bis-(O-phytanyl)-sn-glycerol 1-phosphate. 2,3-Bis-(O-phytanyl)-sn-glycerol 1-phosphate + Acceptor <=> 2,3-Bis-(O-geranylgeranyl)-sn-glycerol 1-phosphate + Reduced acceptor (R10331, EC 1.3.7.11). Catalysed by digeranylgeranylglycerophospholipid reductase: OCC_08470.
Glycerone phosphate <=> sn-Glycerol 1-phosphate. sn-Glycerol 1-phosphate + NADP+ <=> Glycerone phosphate + NADPH + H+ (R05680, EC 1.1.1.261). Catalysed by glycerol-1-phosphate dehydrogenase [NAD(P)+]: egsA.
Pyruvate <=> Phosphoenolpyruvate. ATP + Pyruvate + H2O <=> AMP + Phosphoenolpyruvate + Orthophosphate (R00199, EC 2.7.9.2). Catalysed by pyruvate, water dikinase: OCC_09811.
Pyruvate <=> Phosphoenolpyruvate. ATP + Pyruvate <=> ADP + Phosphoenolpyruvate (R00200, EC 2.7.1.40). Catalysed by pyruvate kinase: OCC_05009.
Pyruvate <=> Acetyl-CoA. 2 Reduced ferredoxin + Acetyl-CoA + CO2 + 2 H+ <=> 2 Oxidized ferredoxin + Pyruvate + CoA (R01196, EC 1.2.7.1, 1.2.7.11). Catalysed by pyruvate ferredoxin oxidoreductase alpha subunit: porA (OCC_07476); pyruvate ferredoxin oxidoreductase beta subunit: OCC_07471; pyruvate ferredoxin oxidoreductase delta subunit: porD (OCC_07481); 2-oxoglutarate/2-oxoacid ferredoxin oxidoreductase subunit alpha: OCC_04113, OCC_04128, OCC_12381; 2-oxoglutarate/2-oxoacid ferredoxin oxidoreductase subunit beta: OCC_04108, OCC_04123, OCC_12386; 2-oxoisovalerate/pyruvate ferredoxin oxidoreductase gamma subunit: OCC_07501.
Oxaloacetate <=> Phosphoenolpyruvate. GTP + Oxaloacetate <=> GDP + Phosphoenolpyruvate + CO2 (R00431, EC 4.1.1.32). Catalysed by phosphoenolpyruvate carboxykinase (GTP): OCC_11542.
Oxaloacetate <=> Phosphoenolpyruvate. ITP + Oxaloacetate <=> IDP + Phosphoenolpyruvate + CO2 (R00726, EC 4.1.1.32). Catalysed by phosphoenolpyruvate carboxykinase (GTP): OCC_11542.
4-Coumarate <=> 4-Hydroxystyrene. 4-Coumarate <=> 4-Hydroxystyrene + CO2 (R02952, EC 4.1.1.102). Catalysed by flavin prenyltransferase: OCC_07821.
L-Tyrosine <=> 3-(4-Hydroxyphenyl)pyruvate. L-Tyrosine + 2-Oxoglutarate <=> 3-(4-Hydroxyphenyl)pyruvate + L-Glutamate (R00734, EC 2.6.1.1, 2.6.1.9). Catalysed by aspartate aminotransferase: OCC_05516, OCC_08839; histidinol-phosphate aminotransferase: OCC_11814, OCC_11984.
L-Tyrosine <=> Tyramine. L-Tyrosine <=> Tyramine + CO2 (R00736, EC 4.1.1.25). Catalysed by tyrosine decarboxylase / aspartate 1-decarboxylase: OCC_10103.
L-Valine <=> 3-Methyl-2-oxobutanoic acid. L-Valine + Pyruvate <=> 3-Methyl-2-oxobutanoic acid + L-Alanine (R01215, EC 2.6.1.66). Catalysed by alanine-synthesizing transaminase: OCC_03788.
2-Oxoglutarate <=> Succinyl-CoA. 2 Reduced ferredoxin + Succinyl-CoA + CO2 + 2 H+ <=> 2 Oxidized ferredoxin + 2-Oxoglutarate + CoA (R01197, EC 1.2.7.11, 1.2.7.3). Catalysed by 2-oxoglutarate/2-oxoacid ferredoxin oxidoreductase subunit alpha: OCC_04113, OCC_04128, OCC_12381; 2-oxoglutarate/2-oxoacid ferredoxin oxidoreductase subunit beta: OCC_04108, OCC_04123, OCC_12386; 2-oxoglutarate ferredoxin oxidoreductase subunit delta: OCC_04133; 2-oxoglutarate ferredoxin oxidoreductase subunit gamma: OCC_04103, OCC_04118.
L-Glutamate <=> 2-Oxoglutarate. 2 L-Glutamate + NADP+ <=> L-Glutamine + 2-Oxoglutarate + NADPH + H+ (R00114, EC 1.4.1.13). Catalysed by glutamate synthase (NADPH) small chain: OCC_04098, OCC_07089, OCC_12321.
3-Phospho-D-glycerate <=> 3-Phospho-D-glyceroyl phosphate. ATP + 3-Phospho-D-glycerate <=> ADP + 3-Phospho-D-glyceroyl phosphate (R01512, EC 2.7.2.3). Catalysed by phosphoglycerate kinase: OCC_09511.
3-Phospho-D-glycerate <=> 3-Phosphonooxypyruvate. 3-Phospho-D-glycerate + NAD+ <=> 3-Phosphonooxypyruvate + NADH + H+ (R01513, EC 1.1.1.95). Catalysed by D-3-phosphoglycerate dehydrogenase / 2-oxoglutarate reductase: OCC_08350.
L-Serine <=> Pyruvate. L-Serine <=> Pyruvate + Ammonia (R00220, EC 4.3.1.19). Catalysed by threonine dehydratase: OCC_10960.
L-Serine <=> O-Phospho-L-serine. O-Phospho-L-serine + H2O <=> L-Serine + Orthophosphate (R00582, EC 3.1.3.3). Catalysed by phosphoserine phosphatase: OCC_07581.
O-Phospho-L-serine <=> 3-Phosphonooxypyruvate. O-Phospho-L-serine + 2-Oxoglutarate <=> 3-Phosphonooxypyruvate + L-Glutamate (R04173, EC 2.6.1.52). Catalysed by phosphoserine transaminase: OCC_11879.
L-Serine <=> L-Cysteine. L-Serine + Hydrogen sulfide <=> L-Cysteine + H2O (R00891, EC 4.2.1.22). Catalysed by cystathionine beta-synthase: OCC_05691.
L-Serine <=> L-Cystathionine. L-Serine + L-Homocysteine <=> L-Cystathionine + H2O (R01290, EC 4.2.1.22). Catalysed by cystathionine beta-synthase: OCC_05691.
L-Cystathionine <=> L-Cysteine. L-Cystathionine + H2O <=> L-Cysteine + Ammonia + 2-Oxobutanoate (R01001, EC 4.4.1.1). Catalysed by cystathionine gamma-lyase: OCC_05686.
D-Glycerate <=> 2-Phospho-D-glycerate. D-Glycerate + ATP <=> 2-Phospho-D-glycerate + ADP (R08572, EC 2.7.1.165). Catalysed by glycerate 2-kinase: OCC_03432.
2-Phospho-D-glycerate <=> Phosphoenolpyruvate. 2-Phospho-D-glycerate <=> Phosphoenolpyruvate + H2O (R00658, EC 4.2.1.11). Catalysed by enolase 1/2/3: OCC_03612, eno (OCC_11115).
2-Phospho-D-glycerate <=> 3-Phospho-D-glycerate (R01518, EC 5.4.2.11, 5.4.2.12). Catalysed by 2,3-bisphosphoglycerate-dependent phosphoglycerate mutase: OCC_04777; 2,3-bisphosphoglycerate-independent phosphoglycerate mutase: OCC_11994.
Ammonia <=> Carbamoyl phosphate. ATP + Ammonia + HCO3- <=> ADP + Carbamoyl phosphate + H2O (R00150, EC 2.7.2.2). Catalysed by carbamate kinase: OCC_00232.
Ammonia <=> L-Glutamine. L-Glutamine + H2O <=> L-Glutamate + Ammonia (R00256, EC 3.5.1.2). Catalysed by phosphoribosylformylglycinamidine synthase subunit PurQ / glutaminase: OCC_13795, OCC_13800.
ADP <=> ATP. ATP + H2O <=> ADP + Orthophosphate (R00086, EC 3.6.1.15). Catalysed by nucleoside-triphosphatase: OCC_04068.
ADP <=> ATP. ATP + NDP <=> ADP + Nucleoside triphosphate (R00331, EC 2.7.4.6). Catalysed by nucleoside-diphosphate kinase: OCC_05169.
S-Adenosylmethioninamine + Putrescine <=> Spermidine. S-Adenosylmethioninamine + Putrescine <=> 5'-Methylthioadenosine + Spermidine (R01920, EC 2.5.1.16). Catalysed by spermidine synthase: OCC_02482.
sn-Glycerol 3-phosphate <=> Glycerone phosphate. sn-Glycerol 3-phosphate + FAD <=> Glycerone phosphate + FADH2 (R00848, EC 1.1.5.3). Catalysed by glycerol-3-phosphate dehydrogenase: OCC_07189.
D-Fructose 1,6-bisphosphate <=> Glycerone phosphate + D-Glyceraldehyde 3-phosphate (R01068, EC 4.1.2.13). Catalysed by fructose 1,6-bisphosphate aldolase/phosphatase: OCC_05821; fructose-bisphosphate aldolase, class I: OCC_09591.
D-Glyceraldehyde 3-phosphate <=> Glycerone phosphate (R01015, EC 5.3.1.1). Catalysed by triosephosphate isomerase (TIM): OCC_05831.
D-Glyceraldehyde 3-phosphate <=> 3-Phospho-D-glyceroyl phosphate. D-Glyceraldehyde 3-phosphate + Orthophosphate + NAD+ <=> 3-Phospho-D-glyceroyl phosphate + NADH + H+ (R01061, EC 1.2.1.59). Catalysed by glyceraldehyde-3-phosphate dehydrogenase (NAD(P)+) (phosphorylating): OCC_07249.
D-Glyceraldehyde 3-phosphate <=> 3-Phospho-D-glyceroyl phosphate. D-Glyceraldehyde 3-phosphate + Orthophosphate + NADP+ <=> 3-Phospho-D-glyceroyl phosphate + NADPH + H+ (R01063, EC 1.2.1.59). Catalysed by glyceraldehyde-3-phosphate dehydrogenase (NAD(P)+) (phosphorylating): OCC_07249.
D-Glyceraldehyde 3-phosphate + D-Fructose 6-phosphate <=> D-Erythrose 4-phosphate + D-Xylulose 5-phosphate. D-Fructose 6-phosphate + D-Glyceraldehyde 3-phosphate <=> D-Erythrose 4-phosphate + D-Xylulose 5-phosphate (R01067, EC 2.2.1.1). Catalysed by transketolase: OCC_05571, OCC_05576.
D-Glyceraldehyde 3-phosphate + Sedoheptulose 7-phosphate <=> D-Xylulose 5-phosphate + D-Ribose 5-phosphate. Sedoheptulose 7-phosphate + D-Glyceraldehyde 3-phosphate <=> D-Ribose 5-phosphate + D-Xylulose 5-phosphate (R01641, EC 2.2.1.1). Catalysed by transketolase: OCC_05571, OCC_05576.
D-Ribose 5-phosphate <=> 5-Phospho-alpha-D-ribose 1-diphosphate. ATP + D-Ribose 5-phosphate <=> AMP + 5-Phospho-alpha-D-ribose 1-diphosphate (R01049, EC 2.7.6.1). Catalysed by ribose-phosphate pyrophosphokinase: OCC_06921.
D-Ribose 5-phosphate <=> D-Ribulose 5-phosphate (R01056, EC 5.3.1.6). Catalysed by ribose 5-phosphate isomerase A: OCC_11000.
D-Fructose 6-phosphate <=> D-Fructose 1,6-bisphosphate. D-Fructose 1,6-bisphosphate + H2O <=> D-Fructose 6-phosphate + Orthophosphate (R00762, EC 3.1.3.11). Catalysed by fructose 1,6-bisphosphate aldolase/phosphatase: OCC_05821.
D-Fructose 6-phosphate <=> D-Fructose 1,6-bisphosphate. ADP + D-Fructose 6-phosphate <=> AMP + D-Fructose 1,6-bisphosphate (R05805, EC 2.7.1.146). Catalysed by ADP-dependent phosphofructokinase/glucokinase: OCC_01044, OCC_09701.
L-2-Aminoadipate <=> 2-Oxoadipate. L-2-Aminoadipate + 2-Oxoglutarate <=> 2-Oxoadipate + L-Glutamate (R01939, EC 2.6.1.39). Catalysed by 2-aminoadipate transaminase: OCC_02240, OCC_04335.
Indole <=> L-Tryptophan. L-Serine + Indole <=> L-Tryptophan + H2O (R00674, EC 4.2.1.20). Catalysed by tryptophan synthase alpha chain: OCC_05501; tryptophan synthase beta chain: OCC_05496; tryptophan synthase beta chain: OCC_03392.
S-Adenosyl-L-methionine <=> S-Adenosylmethioninamine. S-Adenosyl-L-methionine + H+ <=> S-Adenosylmethioninamine + CO2 (R00178, EC 4.1.1.50). Catalysed by S-adenosylmethionine decarboxylase: OCC_02487, OCC_09204.
L-Arginine <=> Agmatine. L-Arginine <=> Agmatine + CO2 (R00566, EC 4.1.1.19). Catalysed by arginine decarboxylase: OCC_02492.
Agmatine <=> Putrescine. Agmatine + H2O <=> Putrescine + Urea (R01157, EC 3.5.3.11). Catalysed by agmatinase: OCC_08105, OCC_09666, OCC_09928.
N1-(3-Aminopropyl)agmatine <=> Spermidine. N1-(3-Aminopropyl)agmatine + H2O <=> Spermidine + Urea (R10347, EC 3.5.3.24). Catalysed by N1-aminopropylagmatine ureohydrolase: OCC_09666.
(S)-Malate <=> Fumarate. (S)-Malate <=> Fumarate + H2O (R01082, EC 4.2.1.2). Catalysed by fumarate hydratase subunit alpha: OCC_11212; fumarate hydratase subunit beta: OCC_11217.
D-Glucose 1-phosphate <=> alpha-D-Glucose 6-phosphate (R00959, EC 5.4.2.2). Catalysed by phosphomannomutase / phosphoglucomutase: OCC_09676.
alpha-D-Glucose 6-phosphate <=> beta-D-Glucose 6-phosphate (R02739, EC 5.3.1.9). Catalysed by glucose-6-phosphate isomerase, archaeal: OCC_02282.
alpha-D-Glucose 6-phosphate <=> beta-D-Fructose 6-phosphate (R02740, EC 5.3.1.9). Catalysed by glucose-6-phosphate isomerase, archaeal: OCC_02282.
alpha-D-Glucose 6-phosphate <=> D-Fructose 6-phosphate (R13199, EC 5.3.1.9). Catalysed by glucose-6-phosphate isomerase, archaeal: OCC_02282.
D-Glucose 1-phosphate <=> D-Glucose 6-phosphate (R08639, EC 5.4.2.2). Catalysed by phosphomannomutase / phosphoglucomutase: OCC_09676.
D-Glucose 6-phosphate <=> D-Fructose 6-phosphate (R00771, EC 5.3.1.9). Catalysed by glucose-6-phosphate isomerase, archaeal: OCC_02282.
D-Glucose 6-phosphate <=> 1D-myo-Inositol 3-phosphate (R07324, EC 5.5.1.4). Catalysed by myo-inositol-1-phosphate synthase: OCC_09274.
1D-myo-Inositol 3-phosphate <=> myo-Inositol. 1D-myo-Inositol 3-phosphate + H2O <=> myo-Inositol + Orthophosphate (R01187, EC 3.1.3.25). Catalysed by myo-inositol-1(or 4)-monophosphatase: OCC_04927.
Starch <=> D-Glucose 1-phosphate. Starch + Orthophosphate <=> Amylose + D-Glucose 1-phosphate (R02111, EC 2.4.1.1). Catalysed by glycogen phosphorylase: OCC_08779; 4-alpha-glucanotransferase: OCC_10078.
Starch <=> Maltose + Dextrin. Starch <=> Dextrin + Maltose (R02112, EC 3.2.1.133). Catalysed by cyclomaltodextrinase / maltogenic alpha-amylase / neopullulanase: OCC_09349.
Maltodextrin <=> Maltose. Maltodextrin + H2O <=> Maltose (R11262, EC 3.2.1.133). Catalysed by cyclomaltodextrinase / maltogenic alpha-amylase / neopullulanase: OCC_09349.
L-Threonine <=> 2-Oxobutanoate. L-Threonine <=> 2-Oxobutanoate + Ammonia (R00996, EC 4.3.1.19). Catalysed by threonine dehydratase: OCC_10960.
Aminofructose 6-phosphate <=> Iminoerythrose 4-phosphate. Aminofructose 6-phosphate + D-Ribose 5-phosphate <=> Iminoerythrose 4-phosphate + Sedoheptulose 7-phosphate (R06590, EC 2.2.1.1). Catalysed by transketolase: OCC_05571, OCC_05576.
AMP <=> ADP. ATP + AMP <=> 2 ADP (R00127, EC 2.7.4.3). Catalysed by adenylate kinase: OCC_00140, OCC_01994, OCC_12076; adenylate kinase: OCC_08535.
IMP <=> 1-(5'-Phosphoribosyl)-5-formamido-4-imidazolecarboxamide. IMP + H2O <=> 1-(5'-Phosphoribosyl)-5-formamido-4-imidazolecarboxamide (R01127, EC 3.5.4.10). Catalysed by IMP cyclohydrolase: OCC_06576.
IMP <=> Xanthosine 5'-phosphate. IMP + NAD+ + H2O <=> Xanthosine 5'-phosphate + NADH + H+ (R01130, EC 1.1.1.205). Catalysed by IMP dehydrogenase: OCC_01604.
Xanthosine 5'-phosphate <=> Xanthosine. Xanthosine 5'-phosphate + H2O <=> Xanthosine + Orthophosphate (R02719, EC 3.1.3.5). Catalysed by 5'/3'-nucleotidase: OCC_04148.
L-Asparagine <=> L-Aspartate. L-Asparagine + H2O <=> L-Aspartate + Ammonia (R00485, EC 3.5.1.1). Catalysed by L-asparaginase: OCC_10209; L-asparaginase / beta-aspartyl-peptidase: OCC_12356.
L-Asparagine <=> L-Aspartate. ATP + L-Aspartate + L-Glutamine + H2O <=> AMP + Diphosphate + L-Asparagine + L-Glutamate (R00578, EC 6.3.5.4). Catalysed by asparagine synthase (glutamine-hydrolysing): OCC_06428.
N-Acetylornithine <=> L-Ornithine. N-Acetylornithine + H2O <=> Acetate + L-Ornithine (R00669, EC 3.5.1.16). Catalysed by acetylornithine deacetylase: OCC_04043.
5-Phosphoribosylamine <=> 5-Phospho-alpha-D-ribose 1-diphosphate. 5-Phosphoribosylamine + Diphosphate + L-Glutamate <=> L-Glutamine + 5-Phospho-alpha-D-ribose 1-diphosphate + H2O (R01072, EC 2.4.2.14). Catalysed by amidophosphoribosyltransferase: OCC_06691.
beta-D-Glucose <=> beta-D-Glucose 6-phosphate. beta-D-Glucose + ADP <=> beta-D-Glucose 6-phosphate + AMP (R09086, EC 2.7.1.147). Catalysed by ADP-dependent phosphofructokinase/glucokinase: OCC_01044, OCC_09701.
Prunasin <=> Mandelonitrile. Prunasin + H2O <=> Mandelonitrile + D-Glucose (R02558, EC 3.2.1.21). Catalysed by beta-glucosidase: OCC_00402, OCC_04445.
Prunasin <=> Amygdalin. Prunasin + D-Glucose <=> Amygdalin + H2O (R02985, EC 3.2.1.21). Catalysed by beta-glucosidase: OCC_00402, OCC_04445.
5-Phosphoribosylamine <=> 5'-Phosphoribosylglycinamide. ATP + 5-Phosphoribosylamine + Glycine <=> ADP + Orthophosphate + 5'-Phosphoribosylglycinamide (R04144, EC 6.3.4.13). Catalysed by phosphoribosylamine---glycine ligase: OCC_06661.
5'-Phosphoribosyl-N-formylglycinamide <=> 2-(Formamido)-N1-(5'-phosphoribosyl)acetamidine. ATP + 5'-Phosphoribosyl-N-formylglycinamide + L-Glutamine + H2O <=> ADP + Orthophosphate + 2-(Formamido)-N1-(5'-phosphoribosyl)acetamidine + L-Glutamate (R04463, EC 6.3.5.3). Catalysed by phosphoribosylformylglycinamidine synthase subunit PurS: OCC_06641; phosphoribosylformylglycinamidine synthase subunit PurQ / glutaminase: OCC_13795, OCC_13800; phosphoribosylformylglycinamidine synthase subunit PurL: OCC_06616.
2-(Formamido)-N1-(5'-phosphoribosyl)acetamidine <=> Aminoimidazole ribotide. ATP + 2-(Formamido)-N1-(5'-phosphoribosyl)acetamidine <=> ADP + Orthophosphate + Aminoimidazole ribotide (R04208, EC 6.3.3.1). Catalysed by phosphoribosylformylglycinamidine cyclo-ligase: OCC_06676.
5-Carboxyamino-1-(5-phospho-D-ribosyl)imidazole <=> 1-(5-Phospho-D-ribosyl)-5-amino-4-imidazolecarboxylate (R07405, EC 5.4.99.18). Catalysed by 5-(carboxyamino)imidazole ribonucleotide mutase: OCC_06666.
1-(5-Phospho-D-ribosyl)-5-amino-4-imidazolecarboxylate <=> 1-(5'-Phosphoribosyl)-5-amino-4-(N-succinocarboxamide)-imidazole. ATP + 1-(5-Phospho-D-ribosyl)-5-amino-4-imidazolecarboxylate + L-Aspartate <=> ADP + Orthophosphate + 1-(5'-Phosphoribosyl)-5-amino-4-(N-succinocarboxamide)-imidazole (R04591, EC 6.3.2.6). Catalysed by phosphoribosylaminoimidazole-succinocarboxamide synthase: OCC_06566, OCC_06686.
1-(5'-Phosphoribosyl)-5-amino-4-(N-succinocarboxamide)-imidazole <=> 1-(5'-Phosphoribosyl)-5-amino-4-imidazolecarboxamide. 1-(5'-Phosphoribosyl)-5-amino-4-(N-succinocarboxamide)-imidazole <=> Fumarate + 1-(5'-Phosphoribosyl)-5-amino-4-imidazolecarboxamide (R04559, EC 4.3.2.2). Catalysed by adenylosuccinate lyase: OCC_01109.
1-(5'-Phosphoribosyl)-5-amino-4-imidazolecarboxamide <=> 1-(5'-Phosphoribosyl)-5-formamido-4-imidazolecarboxamide. Formate + ATP + 1-(5'-Phosphoribosyl)-5-amino-4-imidazolecarboxamide <=> ADP + Orthophosphate + 1-(5'-Phosphoribosyl)-5-formamido-4-imidazolecarboxamide (R06975, EC 6.3.4.23). Catalysed by 5-formaminoimidazole-4-carboxamide-1-(beta)-D-ribofuranosyl 5'-monophosphate synthetase: OCC_05274, OCC_06571, OCC_06656.
5'-Phosphoribosylglycinamide <=> 5'-Phosphoribosyl-N-formylglycinamide. Formate + ATP + 5'-Phosphoribosylglycinamide <=> ADP + Orthophosphate + 5'-Phosphoribosyl-N-formylglycinamide (R06974, EC 6.3.1.21). Catalysed by phosphoribosylglycinamide formyltransferase 2: OCC_06671.
alpha-D-Glucose <=> alpha-D-Glucose 6-phosphate. alpha-D-Glucose + ADP <=> alpha-D-Glucose 6-phosphate + AMP (R09085, EC 2.7.1.147). Catalysed by ADP-dependent phosphofructokinase/glucokinase: OCC_01044, OCC_09701.
UDP-glucose <=> D-Glucose 1-phosphate. UTP + D-Glucose 1-phosphate <=> Diphosphate + UDP-glucose (R00289, EC 2.7.7.9). Catalysed by UTP--glucose-1-phosphate uridylyltransferase: OCC_01449.
UDP-glucose <=> Amylose. UDP-glucose + Amylose <=> UDP + Amylose (R00292, EC 2.4.1.242). Catalysed by glycogen synthase: OCC_09339.
D-Fructose <=> D-Fructose 6-phosphate. ATP + D-Fructose <=> ADP + D-Fructose 6-phosphate (R00760, EC 2.7.1.4). Catalysed by fructokinase: OCC_03567.

[Modules complete in this genome]
Shikimate pathway, phosphoenolpyruvate + erythrose-4P => chorismate (M00022)
Tryptophan biosynthesis, chorismate => tryptophan (M00023)
C10-C20 isoprenoid biosynthesis, bacteria (M00364)
C10-C20 isoprenoid biosynthesis, archaea (M00365)
Threonine biosynthesis, aspartate => homoserine => threonine (M00018)
C5 isoprenoid biosynthesis, mevalonate pathway, archaea (M00849)

[Related pathways]
Glycolysis / Gluconeogenesis; Citrate cycle (TCA cycle); Pentose phosphate pathway; Arginine biosynthesis; Purine metabolism; Alanine, aspartate and glutamate metabolism; Glycine, serine and threonine metabolism; Monobactam biosynthesis; Cysteine and methionine metabolism; Valine, leucine and isoleucine degradation; Valine, leucine and isoleucine biosynthesis; Lysine biosynthesis; Tryptophan metabolism; Phenylalanine, tyrosine and tryptophan biosynthesis; Novobiocin biosynthesis; Cyanoamino acid metabolism; Starch and sucrose metabolism; Streptomycin biosynthesis; Glycerophospholipid metabolism; Glyoxylate and dicarboxylate metabolism; Butanoate metabolism; Riboflavin metabolism; Pantothenate and CoA biosynthesis; Porphyrin metabolism; Terpenoid backbone biosynthesis; Biosynthesis of various plant secondary metabolites
